One subsystem of Generated from BioCyc Pathway/Genome Database (djinnome/ypes214092cyc), a genome-scale metabolic model of an organism or community that the file does not name: 3 reactions and 4 genes.

1. RXN-7101
   2 a biotinylated [BCCP monomer] -> a biotinylated [BCCP dimer]  (CCO-CYTOSOL)

2. biotin carboxylase, EC 6.3.4.14
   a biotinylated [BCCP dimer] + hydrogen carbonate + ATP -> phosphate + a carboxylated-biotinylated [BCCP dimer] + ADP + H+  (CCO-CYTOSOL)

3. RXN0-5055, EC 6.4.1.2
   ATP + acetyl-CoA + a carboxylated-biotinylated [BCCP dimer] + H2O -> malonyl-CoA + a biotinylated [BCCP dimer] + ADP + phosphate + H+  (CCO-CYTOSOL)
   Genes: (YPO1060) or (YPO2768) or (YPO3658) or (YPO3659)

Subsystem: biotin-carboxyl carrier protein assembly